Aminoacyl-tRNA biosynthesis in Corynebacterium diphtheriae bv. mitis
Subsystem of 1806053.29 (emmamglass/Bacterial_Pathogens_GENRE_Database), a genome-scale metabolic model of Corynebacterium diphtheriae bv. mitis. It holds 19 reactions and 27 genes.
The model file names no subsystems; reactions are grouped by the subsystem or pathway that their identifiers have in BiGG, VMH, KEGG or MetaCyc, so a group may be only a fragment of its pathway.
Identifiers like cdip:ERS451417_01350 are KEGG genes, often of other species, which seem to stand in for this genome's matching genes.

1. Alanine---Trna Ligase, EC 6.1.1.7
   L-Alanine + tRNA(Ala) + ATP <-> L-Alanyl-tRNA + PPi + AMP + H+  (cytosol)
   Genes: cdip:ERS451417_01350

2. L-Cysteine:tRNA(Cys) ligase (AMP-forming), EC 6.1.1.16
   tRNA(Cys) + L-Cysteine + ATP <-> L-Cysteinyl-tRNA(Cys) + PPi + AMP + H+  (cytosol)
   Genes: ghl:GM160_05820 or cdw:CDPW8_1922

3. Glycine:tRNA(Gly) ligase (AMP-forming), EC 6.1.1.14
   Glycine + tRNA(Gly) + ATP <-> Glycyl-tRNA(Gly) + PPi + AMP + H+  (cytosol)
   Genes: cdi:DIP1708

4. L-Tyrosine:tRNA(Tyr) ligase (AMP-forming), EC 6.1.1.1
   L-Tyrosine + tRNA(Tyr) + ATP <-> L-Tyrosyl-tRNA(Tyr) + PPi + AMP + H+  (cytosol)
   Genes: mbc:MYB_02065 or cdi:DIP1176

5. L-Phenylalanine:tRNA(Ala) ligase (AMP-forming), EC 6.1.1.20
   tRNA(Phe) + ATP + L-Phenylalanine <-> L-Phenylalanyl-tRNA(Phe) + PPi + AMP + H+  (cytosol)
   Genes: cdi:DIP1166 or cdip:ERS451417_01158

6. L-Proline:tRNA(Pro) ligase (AMP-forming), EC 6.1.1.15
   tRNA(Pro) + ATP + L-Proline <-> L-Prolyl-tRNA(Pro) + PPi + AMP + 2 H+  (cytosol)
   Genes: arh:AHiyo8_14170 or cdi:DIP1482

7. L-Leucine:tRNA(Leu) ligase (AMP-forming), EC 6.1.1.4
   L-Leucine + tRNA(Leu) + ATP <-> L-Leucyl-tRNA + PPi + AMP + H+  (cytosol)
   Genes: cdp:CD241_2206

8. Arginyl-tRNA synthetase, EC 6.1.1.19
   tRNA(Arg) + ATP + L-Arginine <-> L-Arginyl-tRNA + PPi + AMP + H+  (cytosol)
   Genes: cdd:CDCE8392_0940

9. L-Tryptophan -tRNA(Trp) ligase (AMP-forming), EC 6.1.1.2
   tRNA(Trp) + ATP + L-Tryptophan <-> L-Tryptophanyl-tRNA(Trp) + PPi + AMP + H+  (cytosol)
   Genes: cdz:CD31A_0638 or mtuh:I917_23420

10. L-Valine:tRNAVal ligase (AMP-forming), EC 6.1.1.9
   L-Valine + tRNA(Val) + ATP <-> L-Valyl-tRNA(Val) + PPi + AMP + H+  (cytosol)
   Genes: cdi:DIP1786

11. L-Serine:tRNA(Ser) ligase (AMP-forming), EC 6.1.1.11
   tRNA(Ser) + ATP + L-Serine <-> L-Seryl-tRNA(Ser) + PPi + AMP + 2 H+  (cytosol)
   Genes: cdp:CD241_2130

12. Histidyl-tRNA synthetase, EC 6.1.1.21
   L-Histidine + tRNA(His) + ATP <-> L-Histidyl-tRNA(His) + PPi + AMP + H+  (cytosol)
   Genes: cdv:CDVA01_1227

13. L-Lysine:tRNALys ligase (AMP-forming), EC 6.1.1.6
   tRNA(Lys) + ATP + L-Lysine <-> L-Lysyl-tRNA + PPi + AMP  (cytosol)
   Genes: cdr:CDHC03_2031 or cdd:CDCE8392_1861

14. Aspartyl-tRNA synthetase, EC 6.1.1.12, 6.1.1.23
   tRNA(Asp) + ATP + L-Aspartate <-> L-Aspartyl-tRNA(Asp) + PPi + AMP + H+  (cytosol)
   Genes: cdz:CD31A_1360

15. Isoleucyl-tRNA synthetase, EC 6.1.1.5
   L-Isoleucine + tRNA(Ile) + ATP <-> L-Isoleucyl-tRNA(Ile) + PPi + AMP + H+  (cytosol)
   Genes: gxl:H845_2502 or cdz:CD31A_1605

16. L-Methionine:tRNAMet ligase (AMP-forming), EC 6.1.1.10
   tRNA(Met) + ATP + L-Methionine <-> PPi + AMP + H+ + L-Methionyl-tRNA  (cytosol)
   Genes: cdp:CD241_0784

17. L-Threonine:tRNA(Thr) ligase (AMP-forming), EC 6.1.1.3
   tRNA(Thr) + ATP + L-Threonine <-> L-Threonyl-tRNA(Thr) + PPi + AMP + 2 H+  (cytosol)
   Genes: cdp:CD241_1330

18. Glu-Trna(Gln):L-Glutamine Amido-Ligase(Adp-Forming), EC 6.3.5.7
   Glu-tRNA(Gln) + H2O + ATP + L-Glutamine <-> Gln-tRNA(Gln) + ADP + Phosphate + L-Glutamate + H+  (cytosol)
   Genes: cdi:DIP1079 or cdi:DIP1089 or cdi:DIP1080

19. Asp-tRNA(Asn):L-glutamine amido-ligase (ADP-forming), EC 6.3.5.6
   Asn-tRNA(Asn) + ADP + Phosphate + L-Glutamate + 2 H+ <-> Asp-tRNA(Asn) + H2O + ATP + L-Glutamine  (cytosol)
   Genes: cdi:DIP1079 or cdi:DIP1089 or cdi:DIP1080

Genes: cdip:ERS451417_01350, ghl:GM160_05820, cdw:CDPW8_1922, cdi:DIP1708, cdi:DIP1079, cdi:DIP1089, cdi:DIP1080, mbc:MYB_02065, cdi:DIP1176, cdi:DIP1166, cdip:ERS451417_01158, arh:AHiyo8_14170, cdi:DIP1482, cdp:CD241_2206, cdd:CDCE8392_0940, cdz:CD31A_0638, mtuh:I917_23420, cdi:DIP1786, cdp:CD241_2130, cdv:CDVA01_1227, cdr:CDHC03_2031, cdd:CDCE8392_1861, cdz:CD31A_1360, gxl:H845_2502, cdz:CD31A_1605, cdp:CD241_0784, cdp:CD241_1330